Iron uptake and metabolism in an organism or community that the file does not name
Subsystem of SRR9275472.asm1 (Gibbons-Lab/2021_microbiome_course_data), a genome-scale metabolic model of an organism or community that the file does not name. It holds 6 reactions and 2 genes.
The model file names no subsystems; reactions are grouped by the subsystem or pathway that their identifiers have in BiGG, VMH, KEGG or MetaCyc, so a group may be only a fragment of its pathway.

reaction | equation | compartment | EC | gene rule | PMID
Iron transport from ferric dicitrate via ABC system  periplasm | ATP [cytosol] + Fe(III)dicitrate [periplasm] + H2O [cytosol] → ADP [cytosol] + Fe(III)dicitrate [cytosol] + H+ [cytosol] + Phosphate [cytosol] | several | - | k141_37_82 | -
Ferric dicitrate chelation | 2 Citrate + Iron (Fe3+) ⇌ Fe(III)dicitrate | cytosol | - | none (spontaneous) | -
Ferrypioverdine  Pputida specific  Ton dependent transport | Ferrypyoverdine P putida KT2440 specific [extracellular space] + H+ [periplasm] → Ferrypyoverdine P putida KT2440 specific [periplasm] + H+ [cytosol] | several | - | - | -
Ferrypyoverdine  dissociation reduction  Pputida specific | 2 Ferrypyoverdine P putida KT2440 specific + Reduced pyrroloquinoline-quinone ⇌ 2 Fe2+ + 2 H+ + Pyrroloquinoline-quinone + 2 Pyoverdine P putida specific | periplasm | - | - | -
Pyoverdine export system | ATP [cytosol] + H2O [cytosol] + Pyoverdine P putida specific [periplasm] → ADP [cytosol] + H+ [cytosol] + Phosphate [cytosol] + Pyoverdine P putida specific [extracellular space] | several | - | k141_69_41 | -
Ferripyoverdine complex formation  P putida KT2440 specific | Iron (Fe3+) + Pyoverdine P putida specific ⇌ Ferrypyoverdine P putida KT2440 specific | extracellular space | - | none (spontaneous) | -

Genes: k141_37_82, k141_69_41